Metabolic pathways - Xanthomonas citri pv. citri MN10 (part 1 of 8)
KEGG pathway xcw01100
Organism: Xanthomonas citri pv. citri MN10 (Prokaryotes > Bacteria > other Gammaproteobacteria > Xanthomonas)
Derived from the reference map by orthology, which does not show that the pathway is active here.
Class: Pathway map

Fatty acid biosynthesis, elongation (module M00083, complete in this genome):
1. Acetyl-[acyl-carrier protein] + Malonyl-[acyl-carrier protein] <=> Acetoacetyl-[acp]. Acetyl-[acyl-carrier protein] + Malonyl-[acyl-carrier protein] <=> Acetoacetyl-[acp] + CO2 + Acyl-carrier protein (R04355, EC 2.3.1.179, 2.3.1.41). Catalysed by 3-oxoacyl-[acyl-carrier-protein] synthase I: J162_03787, J162_04218; 3-oxoacyl-[acyl-carrier-protein] synthase II: J162_01259.
2. Acetoacetyl-[acp] <=> (3R)-3-Hydroxybutanoyl-[acyl-carrier protein]. (3R)-3-Hydroxybutanoyl-[acyl-carrier protein] + NADP+ <=> Acetoacetyl-[acp] + NADPH + H+ (R04533, EC 1.1.1.100). Catalysed by 3-oxoacyl-[acyl-carrier protein] reductase: J162_00195, J162_00502, J162_01257, J162_02278, J162_04223.
3. (3R)-3-Hydroxybutanoyl-[acyl-carrier protein] <=> But-2-enoyl-[acyl-carrier protein]. (3R)-3-Hydroxybutanoyl-[acyl-carrier protein] <=> But-2-enoyl-[acyl-carrier protein] + H2O (R04428, EC 4.2.1.59). Catalysed by 3-hydroxyacyl-[acyl-carrier protein] dehydratase / trans-2-decenoyl-[acyl-carrier protein] isomerase: J162_03786; 3-hydroxyacyl-[acyl-carrier-protein] dehydratase: J162_01552.
4. But-2-enoyl-[acyl-carrier protein] <=> Butyryl-[acp]. Butyryl-[acp] + NAD+ <=> But-2-enoyl-[acyl-carrier protein] + NADH + H+ (R04429, EC 1.3.1.9). Catalysed by enoyl-[acyl-carrier protein] reductase / trans-2-enoyl-CoA reductase (NAD+): J162_00253.
5. Butyryl-[acp] + Malonyl-[acyl-carrier protein] <=> 3-Oxohexanoyl-[acp]. Butyryl-[acp] + Malonyl-[acyl-carrier protein] <=> 3-Oxohexanoyl-[acp] + CO2 + Acyl-carrier protein (R04952, EC 2.3.1.179, 2.3.1.41). Catalysed by 3-oxoacyl-[acyl-carrier-protein] synthase I: J162_03787, J162_04218; 3-oxoacyl-[acyl-carrier-protein] synthase II: J162_01259.
6. 3-Oxohexanoyl-[acp] <=> (3R)-3-Hydroxyhexanoyl-[acyl-carrier protein]. (3R)-3-Hydroxyhexanoyl-[acyl-carrier protein] + NADP+ <=> 3-Oxohexanoyl-[acp] + NADPH + H+ (R04953, EC 1.1.1.100). Catalysed by 3-oxoacyl-[acyl-carrier protein] reductase: J162_00195, J162_00502, J162_01257, J162_02278, J162_04223.
7. (3R)-3-Hydroxyhexanoyl-[acyl-carrier protein] <=> trans-Hex-2-enoyl-[acp]. (3R)-3-Hydroxyhexanoyl-[acyl-carrier protein] <=> trans-Hex-2-enoyl-[acp] + H2O (R04954, EC 4.2.1.59). Catalysed by 3-hydroxyacyl-[acyl-carrier protein] dehydratase / trans-2-decenoyl-[acyl-carrier protein] isomerase: J162_03786; 3-hydroxyacyl-[acyl-carrier-protein] dehydratase: J162_01552.
8. trans-Hex-2-enoyl-[acp] <=> Hexanoyl-[acp]. Hexanoyl-[acp] + NAD+ <=> trans-Hex-2-enoyl-[acp] + NADH + H+ (R04955, EC 1.3.1.9). Catalysed by enoyl-[acyl-carrier protein] reductase / trans-2-enoyl-CoA reductase (NAD+): J162_00253.
9. Hexanoyl-[acp] + Malonyl-[acyl-carrier protein] <=> 3-Oxooctanoyl-[acp]. Hexanoyl-[acp] + Malonyl-[acyl-carrier protein] <=> 3-Oxooctanoyl-[acp] + CO2 + Acyl-carrier protein (R04957, EC 2.3.1.179, 2.3.1.41). Catalysed by 3-oxoacyl-[acyl-carrier-protein] synthase I: J162_03787, J162_04218; 3-oxoacyl-[acyl-carrier-protein] synthase II: J162_01259.
10. 3-Oxooctanoyl-[acp] <=> (3R)-3-Hydroxyoctanoyl-[acyl-carrier protein]. (3R)-3-Hydroxyoctanoyl-[acyl-carrier protein] + NADP+ <=> 3-Oxooctanoyl-[acp] + NADPH + H+ (R04536, EC 1.1.1.100). Catalysed by 3-oxoacyl-[acyl-carrier protein] reductase: J162_00195, J162_00502, J162_01257, J162_02278, J162_04223.
11. (3R)-3-Hydroxyoctanoyl-[acyl-carrier protein] <=> trans-Oct-2-enoyl-[acp]. (3R)-3-Hydroxyoctanoyl-[acyl-carrier protein] <=> trans-Oct-2-enoyl-[acp] + H2O (R04537, EC 4.2.1.59). Catalysed by 3-hydroxyacyl-[acyl-carrier protein] dehydratase / trans-2-decenoyl-[acyl-carrier protein] isomerase: J162_03786; 3-hydroxyacyl-[acyl-carrier-protein] dehydratase: J162_01552.
12. trans-Oct-2-enoyl-[acp] <=> Octanoyl-[acp]. Octanoyl-[acp] + NAD+ <=> trans-Oct-2-enoyl-[acp] + NADH + H+ (R04958, EC 1.3.1.9). Catalysed by enoyl-[acyl-carrier protein] reductase / trans-2-enoyl-CoA reductase (NAD+): J162_00253.
13. Octanoyl-[acp] + Malonyl-[acyl-carrier protein] <=> 3-Oxodecanoyl-[acp]. Octanoyl-[acp] + Malonyl-[acyl-carrier protein] <=> 3-Oxodecanoyl-[acp] + CO2 + Acyl-carrier protein (R04960, EC 2.3.1.179, 2.3.1.41). Catalysed by 3-oxoacyl-[acyl-carrier-protein] synthase I: J162_03787, J162_04218; 3-oxoacyl-[acyl-carrier-protein] synthase II: J162_01259.
14. 3-Oxodecanoyl-[acp] <=> (3R)-3-Hydroxydecanoyl-[acyl-carrier protein]. (3R)-3-Hydroxydecanoyl-[acyl-carrier protein] + NADP+ <=> 3-Oxodecanoyl-[acp] + NADPH (R04534, EC 1.1.1.100). Catalysed by 3-oxoacyl-[acyl-carrier protein] reductase: J162_00195, J162_00502, J162_01257, J162_02278, J162_04223.
15. (3R)-3-Hydroxydecanoyl-[acyl-carrier protein] <=> trans-Dec-2-enoyl-[acp]. (3R)-3-Hydroxydecanoyl-[acyl-carrier protein] <=> trans-Dec-2-enoyl-[acp] + H2O (R04535, EC 4.2.1.59). Catalysed by 3-hydroxyacyl-[acyl-carrier protein] dehydratase / trans-2-decenoyl-[acyl-carrier protein] isomerase: J162_03786; 3-hydroxyacyl-[acyl-carrier-protein] dehydratase: J162_01552.
16. trans-Dec-2-enoyl-[acp] <=> Decanoyl-[acp]. Decanoyl-[acp] + NAD+ <=> trans-Dec-2-enoyl-[acp] + NADH + H+ (R04961, EC 1.3.1.9). Catalysed by enoyl-[acyl-carrier protein] reductase / trans-2-enoyl-CoA reductase (NAD+): J162_00253.
17. Decanoyl-[acp] + Malonyl-[acyl-carrier protein] <=> 3-Oxododecanoyl-[acp]. Decanoyl-[acp] + Malonyl-[acyl-carrier protein] <=> 3-Oxododecanoyl-[acp] + CO2 + Acyl-carrier protein (R04963, EC 2.3.1.179, 2.3.1.41). Catalysed by 3-oxoacyl-[acyl-carrier-protein] synthase I: J162_03787, J162_04218; 3-oxoacyl-[acyl-carrier-protein] synthase II: J162_01259.
18. 3-Oxododecanoyl-[acp] <=> (3R)-3-Hydroxydodecanoyl-[acyl-carrier protein]. (3R)-3-Hydroxydodecanoyl-[acyl-carrier protein] + NADP+ <=> 3-Oxododecanoyl-[acp] + NADPH + H+ (R04964, EC 1.1.1.100). Catalysed by 3-oxoacyl-[acyl-carrier protein] reductase: J162_00195, J162_00502, J162_01257, J162_02278, J162_04223.
19. (3R)-3-Hydroxydodecanoyl-[acyl-carrier protein] <=> trans-Dodec-2-enoyl-[acp]. (3R)-3-Hydroxydodecanoyl-[acyl-carrier protein] <=> trans-Dodec-2-enoyl-[acp] + H2O (R04965, EC 4.2.1.59). Catalysed by 3-hydroxyacyl-[acyl-carrier protein] dehydratase / trans-2-decenoyl-[acyl-carrier protein] isomerase: J162_03786; 3-hydroxyacyl-[acyl-carrier-protein] dehydratase: J162_01552.
20. trans-Dodec-2-enoyl-[acp] <=> Dodecanoyl-[acyl-carrier protein]. Dodecanoyl-[acyl-carrier protein] + NAD+ <=> trans-Dodec-2-enoyl-[acp] + NADH + H+ (R04724, EC 1.3.1.9). Catalysed by enoyl-[acyl-carrier protein] reductase / trans-2-enoyl-CoA reductase (NAD+): J162_00253.
21. Dodecanoyl-[acyl-carrier protein] + Malonyl-[acyl-carrier protein] <=> 3-Oxotetradecanoyl-[acp]. Dodecanoyl-[acyl-carrier protein] + Malonyl-[acyl-carrier protein] <=> 3-Oxotetradecanoyl-[acp] + CO2 + Acyl-carrier protein (R04726, EC 2.3.1.179, 2.3.1.41). Catalysed by 3-oxoacyl-[acyl-carrier-protein] synthase I: J162_03787, J162_04218; 3-oxoacyl-[acyl-carrier-protein] synthase II: J162_01259.
22. 3-Oxotetradecanoyl-[acp] <=> (3R)-3-Hydroxytetradecanoyl-[acyl-carrier protein]. (3R)-3-Hydroxytetradecanoyl-[acyl-carrier protein] + NADP+ <=> 3-Oxotetradecanoyl-[acp] + NADPH + H+ (R04566, EC 1.1.1.100). Catalysed by 3-oxoacyl-[acyl-carrier protein] reductase: J162_00195, J162_00502, J162_01257, J162_02278, J162_04223.
23. (3R)-3-Hydroxytetradecanoyl-[acyl-carrier protein] <=> trans-Tetradec-2-enoyl-[acp]. (3R)-3-Hydroxytetradecanoyl-[acyl-carrier protein] <=> trans-Tetradec-2-enoyl-[acp] + H2O (R04568, EC 4.2.1.59). Catalysed by 3-hydroxyacyl-[acyl-carrier protein] dehydratase / trans-2-decenoyl-[acyl-carrier protein] isomerase: J162_03786; 3-hydroxyacyl-[acyl-carrier-protein] dehydratase: J162_01552.
24. trans-Tetradec-2-enoyl-[acp] <=> Tetradecanoyl-[acp]. Tetradecanoyl-[acp] + NAD+ <=> trans-Tetradec-2-enoyl-[acp] + NADH + H+ (R04966, EC 1.3.1.9). Catalysed by enoyl-[acyl-carrier protein] reductase / trans-2-enoyl-CoA reductase (NAD+): J162_00253.
25. Tetradecanoyl-[acp] + Malonyl-[acyl-carrier protein] <=> 3-Oxohexadecanoyl-[acp]. Tetradecanoyl-[acp] + Malonyl-[acyl-carrier protein] <=> 3-Oxohexadecanoyl-[acp] + CO2 + Acyl-carrier protein (R04968, EC 2.3.1.179, 2.3.1.41). Catalysed by 3-oxoacyl-[acyl-carrier-protein] synthase I: J162_03787, J162_04218; 3-oxoacyl-[acyl-carrier-protein] synthase II: J162_01259.
26. 3-Oxohexadecanoyl-[acp] <=> (3R)-3-Hydroxypalmitoyl-[acyl-carrier protein]. (3R)-3-Hydroxypalmitoyl-[acyl-carrier protein] + NADP+ <=> 3-Oxohexadecanoyl-[acp] + NADPH + H+ (R04543, EC 1.1.1.100). Catalysed by 3-oxoacyl-[acyl-carrier protein] reductase: J162_00195, J162_00502, J162_01257, J162_02278, J162_04223.
27. (3R)-3-Hydroxypalmitoyl-[acyl-carrier protein] <=> trans-Hexadec-2-enoyl-[acp]. (3R)-3-Hydroxypalmitoyl-[acyl-carrier protein] <=> trans-Hexadec-2-enoyl-[acp] + H2O (R04544, EC 4.2.1.59). Catalysed by 3-hydroxyacyl-[acyl-carrier protein] dehydratase / trans-2-decenoyl-[acyl-carrier protein] isomerase: J162_03786; 3-hydroxyacyl-[acyl-carrier-protein] dehydratase: J162_01552.
28. trans-Hexadec-2-enoyl-[acp] <=> Hexadecanoyl-[acp]. Hexadecanoyl-[acp] + NAD+ <=> trans-Hexadec-2-enoyl-[acp] + NADH + H+ (R04969, EC 1.3.1.9). Catalysed by enoyl-[acyl-carrier protein] reductase / trans-2-enoyl-CoA reductase (NAD+): J162_00253.

beta-Oxidation (module M00087, complete in this genome):
1. Palmitoyl-CoA <=> trans-Hexadec-2-enoyl-CoA. Palmitoyl-CoA + FAD <=> trans-Hexadec-2-enoyl-CoA + FADH2 (R01279, EC 1.3.99.-). Catalysed by acyl-CoA dehydrogenase: J162_03220.
2. trans-Hexadec-2-enoyl-CoA <=> (S)-3-Hydroxyhexadecanoyl-CoA. (S)-3-Hydroxyhexadecanoyl-CoA <=> trans-Hexadec-2-enoyl-CoA + H2O (R04738, EC 4.2.1.17). Catalysed by 3-hydroxyacyl-CoA dehydrogenase / enoyl-CoA hydratase / 3-hydroxybutyryl-CoA epimerase: J162_01458.
3. (S)-3-Hydroxyhexadecanoyl-CoA <=> 3-Oxopalmitoyl-CoA. (S)-3-Hydroxyhexadecanoyl-CoA + NAD+ <=> 3-Oxopalmitoyl-CoA + NADH + H+ (R04737, EC 1.1.1.35). Catalysed by 3-hydroxyacyl-CoA dehydrogenase / enoyl-CoA hydratase / 3-hydroxybutyryl-CoA epimerase: J162_01458; 3-hydroxyacyl-CoA dehydrogenase: J162_02162.
4. 3-Oxopalmitoyl-CoA <=> Tetradecanoyl-CoA + Acetyl-CoA. Tetradecanoyl-CoA + Acetyl-CoA <=> CoA + 3-Oxopalmitoyl-CoA (R03991, EC 2.3.1.16). Catalysed by acetyl-CoA acyltransferase: J162_02161.
5. Tetradecanoyl-CoA <=> trans-Tetradec-2-enoyl-CoA. Tetradecanoyl-CoA + FAD <=> trans-Tetradec-2-enoyl-CoA + FADH2 (R03990, EC 1.3.99.-). Catalysed by acyl-CoA dehydrogenase: J162_03220.
6. trans-Tetradec-2-enoyl-CoA <=> (S)-3-Hydroxytetradecanoyl-CoA. (S)-3-Hydroxytetradecanoyl-CoA <=> trans-Tetradec-2-enoyl-CoA + H2O (R04740, EC 4.2.1.17). Catalysed by 3-hydroxyacyl-CoA dehydrogenase / enoyl-CoA hydratase / 3-hydroxybutyryl-CoA epimerase: J162_01458.
7. (S)-3-Hydroxytetradecanoyl-CoA <=> 3-Oxotetradecanoyl-CoA. (S)-3-Hydroxytetradecanoyl-CoA + NAD+ <=> 3-Oxotetradecanoyl-CoA + NADH (R04739, EC 1.1.1.35). Catalysed by 3-hydroxyacyl-CoA dehydrogenase / enoyl-CoA hydratase / 3-hydroxybutyryl-CoA epimerase: J162_01458; 3-hydroxyacyl-CoA dehydrogenase: J162_02162.
8. 3-Oxotetradecanoyl-CoA <=> Lauroyl-CoA + Acetyl-CoA. Lauroyl-CoA + Acetyl-CoA <=> CoA + 3-Oxotetradecanoyl-CoA (R03858, EC 2.3.1.16). Catalysed by acetyl-CoA acyltransferase: J162_02161.
9. Lauroyl-CoA <=> 2-trans-Dodecenoyl-CoA. Lauroyl-CoA + FAD <=> 2-trans-Dodecenoyl-CoA + FADH2 (R03857, EC 1.3.99.-). Catalysed by acyl-CoA dehydrogenase: J162_03220.
10. 2-trans-Dodecenoyl-CoA <=> (S)-3-Hydroxydodecanoyl-CoA. (S)-3-Hydroxydodecanoyl-CoA <=> 2-trans-Dodecenoyl-CoA + H2O (R04170, EC 4.2.1.17). Catalysed by 3-hydroxyacyl-CoA dehydrogenase / enoyl-CoA hydratase / 3-hydroxybutyryl-CoA epimerase: J162_01458.
11. (S)-3-Hydroxydodecanoyl-CoA <=> 3-Oxododecanoyl-CoA. (S)-3-Hydroxydodecanoyl-CoA + NAD+ <=> 3-Oxododecanoyl-CoA + NADH + H+ (R04741, EC 1.1.1.35). Catalysed by 3-hydroxyacyl-CoA dehydrogenase / enoyl-CoA hydratase / 3-hydroxybutyryl-CoA epimerase: J162_01458; 3-hydroxyacyl-CoA dehydrogenase: J162_02162.
12. 3-Oxododecanoyl-CoA <=> Decanoyl-CoA + Acetyl-CoA. Decanoyl-CoA + Acetyl-CoA <=> CoA + 3-Oxododecanoyl-CoA (R04742, EC 2.3.1.16). Catalysed by acetyl-CoA acyltransferase: J162_02161.
13. Decanoyl-CoA <=> trans-Dec-2-enoyl-CoA. Decanoyl-CoA + FAD <=> trans-Dec-2-enoyl-CoA + FADH2 (R04754, EC 1.3.99.-). Catalysed by acyl-CoA dehydrogenase: J162_03220.
14. trans-Dec-2-enoyl-CoA <=> (S)-Hydroxydecanoyl-CoA. (S)-Hydroxydecanoyl-CoA <=> trans-Dec-2-enoyl-CoA + H2O (R04744, EC 4.2.1.17). Catalysed by 3-hydroxyacyl-CoA dehydrogenase / enoyl-CoA hydratase / 3-hydroxybutyryl-CoA epimerase: J162_01458.
15. (S)-Hydroxydecanoyl-CoA <=> 3-Oxodecanoyl-CoA. (S)-Hydroxydecanoyl-CoA + NAD+ <=> 3-Oxodecanoyl-CoA + NADH + H+ (R04743, EC 1.1.1.35). Catalysed by 3-hydroxyacyl-CoA dehydrogenase: J162_02162.
16. 3-Oxodecanoyl-CoA <=> Octanoyl-CoA + Acetyl-CoA. Octanoyl-CoA + Acetyl-CoA <=> CoA + 3-Oxodecanoyl-CoA (R03778, EC 2.3.1.16). Catalysed by acetyl-CoA acyltransferase: J162_02161.
17. Octanoyl-CoA <=> trans-Oct-2-enoyl-CoA. Octanoyl-CoA + FAD <=> trans-Oct-2-enoyl-CoA + FADH2 (R03777, EC 1.3.99.-). Catalysed by acyl-CoA dehydrogenase: J162_03220.
18. trans-Oct-2-enoyl-CoA <=> (S)-3-Hydroxyoctanoyl-CoA. (S)-3-Hydroxyoctanoyl-CoA <=> trans-Oct-2-enoyl-CoA + H2O (R04746, EC 4.2.1.17). Catalysed by 3-hydroxyacyl-CoA dehydrogenase / enoyl-CoA hydratase / 3-hydroxybutyryl-CoA epimerase: J162_01458.
19. (S)-3-Hydroxyoctanoyl-CoA <=> 3-Oxooctanoyl-CoA. (S)-3-Hydroxyoctanoyl-CoA + NAD+ <=> 3-Oxooctanoyl-CoA + NADH + H+ (R04745, EC 1.1.1.35). Catalysed by 3-hydroxyacyl-CoA dehydrogenase / enoyl-CoA hydratase / 3-hydroxybutyryl-CoA epimerase: J162_01458; 3-hydroxyacyl-CoA dehydrogenase: J162_02162.
20. 3-Oxooctanoyl-CoA <=> Hexanoyl-CoA + Acetyl-CoA. Hexanoyl-CoA + Acetyl-CoA <=> CoA + 3-Oxooctanoyl-CoA (R04747, EC 2.3.1.16). Catalysed by acetyl-CoA acyltransferase: J162_02161.
21. Hexanoyl-CoA <=> trans-Hex-2-enoyl-CoA. Hexanoyl-CoA + FAD <=> trans-Hex-2-enoyl-CoA + FADH2 (R04751, EC 1.3.99.-). Catalysed by acyl-CoA dehydrogenase: J162_03220.
22. trans-Hex-2-enoyl-CoA <=> (S)-Hydroxyhexanoyl-CoA. (S)-Hydroxyhexanoyl-CoA <=> trans-Hex-2-enoyl-CoA + H2O (R04749, EC 4.2.1.17). Catalysed by 3-hydroxyacyl-CoA dehydrogenase / enoyl-CoA hydratase / 3-hydroxybutyryl-CoA epimerase: J162_01458.
23. (S)-Hydroxyhexanoyl-CoA <=> 3-Oxohexanoyl-CoA. (S)-Hydroxyhexanoyl-CoA + NAD+ <=> 3-Oxohexanoyl-CoA + NADH + H+ (R04748, EC 1.1.1.35). Catalysed by 3-hydroxyacyl-CoA dehydrogenase / enoyl-CoA hydratase / 3-hydroxybutyryl-CoA epimerase: J162_01458; 3-hydroxyacyl-CoA dehydrogenase: J162_02162.
24. 3-Oxohexanoyl-CoA <=> Butanoyl-CoA + Acetyl-CoA. Acetyl-CoA + Butanoyl-CoA <=> CoA + 3-Oxohexanoyl-CoA (R01177, EC 2.3.1.16, 2.3.1.9). Catalysed by acetyl-CoA C-acetyltransferase: J162_00327, J162_01489; acetyl-CoA acyltransferase: J162_02161.
25. Butanoyl-CoA <=> Crotonoyl-CoA. Butanoyl-CoA + FAD <=> FADH2 + Crotonoyl-CoA (R01175, EC 1.3.99.-). Catalysed by acyl-CoA dehydrogenase: J162_03220.
26. Crotonoyl-CoA <=> (S)-3-Hydroxybutanoyl-CoA. (S)-3-Hydroxybutanoyl-CoA <=> Crotonoyl-CoA + H2O (R03026, EC 4.2.1.150, 4.2.1.17). Catalysed by short-chain-enoyl-CoA hydratase: J162_01732; 3-hydroxyacyl-CoA dehydrogenase / enoyl-CoA hydratase / 3-hydroxybutyryl-CoA epimerase: J162_01458.
27. (S)-3-Hydroxybutanoyl-CoA <=> Acetoacetyl-CoA. (S)-3-Hydroxybutanoyl-CoA + NAD+ <=> Acetoacetyl-CoA + NADH + H+ (R01975, EC 1.1.1.35). Catalysed by 3-hydroxyacyl-CoA dehydrogenase / enoyl-CoA hydratase / 3-hydroxybutyryl-CoA epimerase: J162_01458; 3-hydroxyacyl-CoA dehydrogenase: J162_02162.
28. Acetoacetyl-CoA <=> Acetyl-CoA. 2 Acetyl-CoA <=> CoA + Acetoacetyl-CoA (R00238, EC 2.3.1.16, 2.3.1.9). Catalysed by acetyl-CoA C-acetyltransferase: J162_00327, J162_01489; acetyl-CoA acyltransferase: J162_02161.

Citrate cycle (TCA cycle, Krebs cycle) (module M00009, complete in this genome):
1. Acetyl-CoA + Oxaloacetate <=> Citrate. Citrate + CoA <=> Acetyl-CoA + H2O + Oxaloacetate (R00351, EC 2.3.3.1, 2.3.3.5). Catalysed by citrate synthase: J162_03552; 2-methylcitrate synthase: J162_01268.
2. Citrate <=> Isocitrate. Citrate <=> cis-Aconitate + H2O (R01325, EC 4.2.1.3). Catalysed by aconitate hydratase: J162_02026; aconitate hydratase 2 / 2-methylisocitrate dehydratase: J162_02029. Then: Isocitrate <=> cis-Aconitate + H2O (R01900, EC 4.2.1.3). Catalysed by aconitate hydratase: J162_02026; aconitate hydratase 2 / 2-methylisocitrate dehydratase: J162_02029. Alternatively: Citrate <=> Isocitrate (R01324, EC 4.2.1.3). Catalysed by aconitate hydratase: J162_02026; aconitate hydratase 2 / 2-methylisocitrate dehydratase: J162_02029.
3. Isocitrate <=> 2-Oxoglutarate. Isocitrate + NADP+ <=> Oxalosuccinate + NADPH + H+ (R01899, EC 1.1.1.42). Catalysed by isocitrate dehydrogenase: J162_03990. Then: Oxalosuccinate <=> 2-Oxoglutarate + CO2 (R00268, EC 1.1.1.42). Catalysed by isocitrate dehydrogenase: J162_03990. Alternatively: Isocitrate + NADP+ <=> 2-Oxoglutarate + CO2 + NADPH + H+ (R00267, EC 1.1.1.42). Catalysed by isocitrate dehydrogenase: J162_03990. Alternatively: Isocitrate + NAD+ <=> 2-Oxoglutarate + CO2 + NADH + H+ (R00709, EC 1.1.1.41). Catalysed by isocitrate dehydrogenase (NAD+): J162_01169.
4. 2-Oxoglutarate + Enzyme N6-(lipoyl)lysine => [Dihydrolipoyllysine-residue succinyltransferase] S-succinyldihydrolipoyllysine. 2-Oxoglutarate + Thiamin diphosphate <=> 3-Carboxy-1-hydroxypropyl-ThPP + CO2 (R00621, EC 1.2.4.2). Catalysed by 2-oxoglutarate dehydrogenase E1 component: J162_01683. Then: 3-Carboxy-1-hydroxypropyl-ThPP + Enzyme N6-(lipoyl)lysine <=> [Dihydrolipoyllysine-residue succinyltransferase] S-succinyldihydrolipoyllysine + Thiamin diphosphate (R03316, EC 1.2.4.2). Catalysed by 2-oxoglutarate dehydrogenase E1 component: J162_01683. Alternatively: 2-Oxoglutarate + Enzyme N6-(lipoyl)lysine <=> [Dihydrolipoyllysine-residue succinyltransferase] S-succinyldihydrolipoyllysine + CO2 (R01700, EC 1.2.4.2). Catalysed by 2-oxoglutarate dehydrogenase E1 component: J162_01683.
5. [Dihydrolipoyllysine-residue succinyltransferase] S-succinyldihydrolipoyllysine => Succinyl-CoA + Enzyme N6-(dihydrolipoyl)lysine. Succinyl-CoA + Enzyme N6-(dihydrolipoyl)lysine <=> CoA + [Dihydrolipoyllysine-residue succinyltransferase] S-succinyldihydrolipoyllysine (R02570, EC 2.3.1.61). Catalysed by 2-oxoglutarate dehydrogenase E2 component (dihydrolipoamide succinyltransferase): J162_01682.
6. Enzyme N6-(dihydrolipoyl)lysine <=> Enzyme N6-(lipoyl)lysine. Enzyme N6-(dihydrolipoyl)lysine + NAD+ <=> Enzyme N6-(lipoyl)lysine + NADH + H+ (R07618, EC 1.8.1.4). Catalysed by dihydrolipoyl dehydrogenase: J162_01681, J162_03821.
7. Succinyl-CoA <=> Succinate. ATP + Succinate + CoA <=> ADP + Orthophosphate + Succinyl-CoA (R00405, EC 6.2.1.5). Catalysed by succinyl-CoA synthetase alpha subunit: J162_03399; succinyl-CoA synthetase beta subunit: J162_03400.
8. Succinate <=> Fumarate. Quinone + Succinate <=> Hydroquinone + Fumarate (R02164, EC 1.3.5.1). Catalysed by succinate dehydrogenase flavoprotein subunit: J162_02226; succinate dehydrogenase iron-sulfur subunit: J162_02228; succinate dehydrogenase cytochrome b subunit: J162_02224; succinate dehydrogenase membrane anchor subunit: J162_02225.
9. Fumarate <=> (S)-Malate. (S)-Malate <=> Fumarate + H2O (R01082, EC 4.2.1.2). Catalysed by fumarate hydratase, class I: J162_01603; fumarate hydratase, class II: J162_01690.
10. (S)-Malate <=> Oxaloacetate. (S)-Malate + NAD+ <=> Oxaloacetate + NADH + H+ (R00342, EC 1.1.1.37). Catalysed by malate dehydrogenase: J162_01129.

Tetrahydrofolate biosynthesis, GTP => THF (module M00126, complete in this genome):
1. GTP <=> Formamidopyrimidine nucleoside triphosphate. GTP + H2O <=> Formamidopyrimidine nucleoside triphosphate (R00428, EC 3.5.4.16). Catalysed by GTP cyclohydrolase IA: J162_04440; GTP cyclohydrolase IB: J162_01924.
2. Formamidopyrimidine nucleoside triphosphate <=> 2,5-Diaminopyrimidine nucleoside triphosphate. Formamidopyrimidine nucleoside triphosphate + H2O <=> 2,5-Diaminopyrimidine nucleoside triphosphate + Formate (R05046, EC 3.5.4.16). Catalysed by GTP cyclohydrolase IA: J162_04440; GTP cyclohydrolase IB: J162_01924.
3. 2,5-Diaminopyrimidine nucleoside triphosphate <=> 2,5-Diamino-6-(5'-triphosphoryl-3',4'-trihydroxy-2'-oxopentyl)-amino-4-oxopyrimidine (R05048, EC 3.5.4.16). Catalysed by GTP cyclohydrolase IA: J162_04440; GTP cyclohydrolase IB: J162_01924.
4. 2,5-Diamino-6-(5'-triphosphoryl-3',4'-trihydroxy-2'-oxopentyl)-amino-4-oxopyrimidine <=> 7,8-Dihydroneopterin 3'-triphosphate. 7,8-Dihydroneopterin 3'-triphosphate + H2O <=> 2,5-Diamino-6-(5'-triphosphoryl-3',4'-trihydroxy-2'-oxopentyl)-amino-4-oxopyrimidine (R04639, EC 3.5.4.16). Catalysed by GTP cyclohydrolase IA: J162_04440; GTP cyclohydrolase IB: J162_01924.
5. 7,8-Dihydroneopterin 3'-triphosphate <=> Dihydroneopterin phosphate. Reaction R04638. No gene is listed for this step.
6. Dihydroneopterin phosphate <=> 7,8-Dihydroneopterin. Reaction R04621. No gene is listed for this step.
- Alternative to steps 5-6: 7,8-Dihydroneopterin 3'-triphosphate <=> 7,8-Dihydroneopterin. 7,8-Dihydroneopterin 3'-triphosphate + 3 H2O <=> 7,8-Dihydroneopterin + 3 Orthophosphate (R04620, EC 3.1.3.1). Catalysed by alkaline phosphatase: J162_02927; alkaline phosphatase D: J162_04299, J162_04301.
7. 7,8-Dihydroneopterin <=> 6-(Hydroxymethyl)-7,8-dihydropterin. 7,8-Dihydroneopterin <=> Glycolaldehyde + 6-(Hydroxymethyl)-7,8-dihydropterin (R03504, EC 4.1.2.25). Catalysed by 7,8-dihydroneopterin aldolase/epimerase/oxygenase: J162_04026.
8. 6-(Hydroxymethyl)-7,8-dihydropterin <=> 6-Hydroxymethyl-7,8-dihydropterin diphosphate. ATP + 6-(Hydroxymethyl)-7,8-dihydropterin <=> AMP + 6-Hydroxymethyl-7,8-dihydropterin diphosphate (R03503, EC 2.7.6.3). Catalysed by 2-amino-4-hydroxy-6-hydroxymethyldihydropteridine diphosphokinase: J162_00803, J162_01929.
9. From the product of step 7: 6-(Hydroxymethyl)-7,8-dihydropterin <=> Dihydropteroate. 6-(Hydroxymethyl)-7,8-dihydropterin + 4-Aminobenzoate <=> Dihydropteroate + H2O (R03066, EC 2.5.1.15). Catalysed by dihydropteroate synthase: J162_01876.
10. From the product of step 8: 6-Hydroxymethyl-7,8-dihydropterin diphosphate <=> Dihydropteroate. 6-Hydroxymethyl-7,8-dihydropterin diphosphate + 4-Aminobenzoate <=> Diphosphate + Dihydropteroate (R03067, EC 2.5.1.15). Catalysed by dihydropteroate synthase: J162_01876.
11. Dihydropteroate <=> Dihydrofolate. ATP + Dihydropteroate + L-Glutamate <=> ADP + Orthophosphate + Dihydrofolate (R02237, EC 6.3.2.12, 6.3.2.17). Catalysed by dihydrofolate synthase / folylpolyglutamate synthase: J162_01150.
12. Dihydrofolate <=> Tetrahydrofolate. Tetrahydrofolate + NAD+ <=> Dihydrofolate + NADH + H+ (R00936, EC 1.5.1.3). Catalysed by dihydrofolate reductase: J162_00967. Alternatively: Tetrahydrofolate + NADP+ <=> Dihydrofolate + NADPH + H+ (R00939, EC 1.5.1.3). Catalysed by dihydrofolate reductase: J162_00967.

De novo purine biosynthesis, PRPP + glutamine => IMP (module M00048, complete in this genome):
1. 5-Phospho-alpha-D-ribose 1-diphosphate + L-Glutamine <=> 5-Phosphoribosylamine. 5-Phosphoribosylamine + Diphosphate + L-Glutamate <=> L-Glutamine + 5-Phospho-alpha-D-ribose 1-diphosphate + H2O (R01072, EC 2.4.2.14). Catalysed by amidophosphoribosyltransferase: J162_01153.
2. 5-Phosphoribosylamine <=> 5'-Phosphoribosylglycinamide. ATP + 5-Phosphoribosylamine + Glycine <=> ADP + Orthophosphate + 5'-Phosphoribosylglycinamide (R04144, EC 6.3.4.13). Catalysed by phosphoribosylamine---glycine ligase: J162_00628.
3. 5'-Phosphoribosylglycinamide <=> 5'-Phosphoribosyl-N-formylglycinamide. 10-Formyltetrahydrofolate + 5'-Phosphoribosylglycinamide <=> Tetrahydrofolate + 5'-Phosphoribosyl-N-formylglycinamide (R04325, EC 2.1.2.2). Catalysed by phosphoribosylglycinamide formyltransferase 1: J162_03125. Alternatively: Formate + ATP + 5'-Phosphoribosylglycinamide <=> ADP + Orthophosphate + 5'-Phosphoribosyl-N-formylglycinamide (R06974, EC 6.3.1.21). Catalysed by phosphoribosylglycinamide formyltransferase 2: J162_01374.
4. 5'-Phosphoribosyl-N-formylglycinamide <=> 2-(Formamido)-N1-(5'-phosphoribosyl)acetamidine. ATP + 5'-Phosphoribosyl-N-formylglycinamide + L-Glutamine + H2O <=> ADP + Orthophosphate + 2-(Formamido)-N1-(5'-phosphoribosyl)acetamidine + L-Glutamate (R04463, EC 6.3.5.3). Catalysed by phosphoribosylformylglycinamidine synthase: J162_03711.
5. 2-(Formamido)-N1-(5'-phosphoribosyl)acetamidine <=> Aminoimidazole ribotide. ATP + 2-(Formamido)-N1-(5'-phosphoribosyl)acetamidine <=> ADP + Orthophosphate + Aminoimidazole ribotide (R04208, EC 6.3.3.1). Catalysed by phosphoribosylformylglycinamidine cyclo-ligase: J162_03123.
6. Aminoimidazole ribotide <=> 5-Carboxyamino-1-(5-phospho-D-ribosyl)imidazole. ATP + Aminoimidazole ribotide + HCO3- <=> ADP + Orthophosphate + 5-Carboxyamino-1-(5-phospho-D-ribosyl)imidazole (R07404, EC 6.3.4.18). Catalysed by 5-(carboxyamino)imidazole ribonucleotide synthase: J162_02844.
7. 5-Carboxyamino-1-(5-phospho-D-ribosyl)imidazole <=> 1-(5-Phospho-D-ribosyl)-5-amino-4-imidazolecarboxylate (R07405, EC 5.4.99.18). Catalysed by 5-(carboxyamino)imidazole ribonucleotide mutase: J162_02845.
8. 1-(5-Phospho-D-ribosyl)-5-amino-4-imidazolecarboxylate <=> 1-(5'-Phosphoribosyl)-5-amino-4-(N-succinocarboxamide)-imidazole. ATP + 1-(5-Phospho-D-ribosyl)-5-amino-4-imidazolecarboxylate + L-Aspartate <=> ADP + Orthophosphate + 1-(5'-Phosphoribosyl)-5-amino-4-(N-succinocarboxamide)-imidazole (R04591, EC 6.3.2.6). Catalysed by phosphoribosylaminoimidazole-succinocarboxamide synthase: J162_00589.
9. 1-(5'-Phosphoribosyl)-5-amino-4-(N-succinocarboxamide)-imidazole <=> 1-(5'-Phosphoribosyl)-5-amino-4-imidazolecarboxamide. 1-(5'-Phosphoribosyl)-5-amino-4-(N-succinocarboxamide)-imidazole <=> Fumarate + 1-(5'-Phosphoribosyl)-5-amino-4-imidazolecarboxamide (R04559, EC 4.3.2.2). Catalysed by adenylosuccinate lyase: J162_01687.
10. 1-(5'-Phosphoribosyl)-5-amino-4-imidazolecarboxamide <=> 1-(5'-Phosphoribosyl)-5-formamido-4-imidazolecarboxamide. 10-Formyltetrahydrofolate + 1-(5'-Phosphoribosyl)-5-amino-4-imidazolecarboxamide <=> Tetrahydrofolate + 1-(5'-Phosphoribosyl)-5-formamido-4-imidazolecarboxamide (R04560, EC 2.1.2.3). Catalysed by phosphoribosylaminoimidazolecarboxamide formyltransferase / IMP cyclohydrolase: J162_00630.
11. 1-(5'-Phosphoribosyl)-5-formamido-4-imidazolecarboxamide <=> IMP. IMP + H2O <=> 1-(5'-Phosphoribosyl)-5-formamido-4-imidazolecarboxamide (R01127, EC 3.5.4.10). Catalysed by phosphoribosylaminoimidazolecarboxamide formyltransferase / IMP cyclohydrolase: J162_00630.

Pentose phosphate pathway (Pentose phosphate cycle) (module M00004, complete in this genome):
1. beta-D-Glucose 6-phosphate <=> D-Glucono-1,5-lactone 6-phosphate. beta-D-Glucose 6-phosphate + NADP+ <=> D-Glucono-1,5-lactone 6-phosphate + NADPH + H+ (R02736, EC 1.1.1.363, 1.1.1.49). Catalysed by glucose-6-phosphate 1-dehydrogenase: J162_02220, J162_04213. Alternatively: beta-D-Glucose 6-phosphate + NAD+ <=> D-Glucono-1,5-lactone 6-phosphate + NADH + H+ (R10907, EC 1.1.1.363). Catalysed by glucose-6-phosphate 1-dehydrogenase: J162_02220, J162_04213.
2. D-Glucono-1,5-lactone 6-phosphate <=> 6-Phospho-D-gluconate. D-Glucono-1,5-lactone 6-phosphate + H2O <=> 6-Phospho-D-gluconate (R02035, EC 3.1.1.31). Catalysed by 6-phosphogluconolactonase: J162_02218.
3. 6-Phospho-D-gluconate <=> D-Ribulose 5-phosphate. 6-Phospho-D-gluconate + NADP+ <=> D-Ribulose 5-phosphate + CO2 + NADPH + H+ (R01528, EC 1.1.1.44). Catalysed by 6-phosphogluconate dehydrogenase: J162_00797. Alternatively: 6-Phospho-D-gluconate + NAD+ <=> D-Ribulose 5-phosphate + CO2 + NADH + H+ (R10221, EC 1.1.1.343). Catalysed by 6-phosphogluconate dehydrogenase: J162_00797.
4. D-Ribulose 5-phosphate <=> D-Xylulose 5-phosphate (R01529, EC 5.1.3.1). Catalysed by ribulose-phosphate 3-epimerase: J162_00592.
5. From the product of step 3: D-Ribulose 5-phosphate <=> D-Ribose 5-phosphate. D-Ribose 5-phosphate <=> D-Ribulose 5-phosphate (R01056, EC 5.3.1.6). Catalysed by ribose 5-phosphate isomerase A: J162_03577; ribose 5-phosphate isomerase B: J162_00283.
6. D-Ribose 5-phosphate + D-Xylulose 5-phosphate <=> Sedoheptulose 7-phosphate + D-Glyceraldehyde 3-phosphate. Sedoheptulose 7-phosphate + D-Glyceraldehyde 3-phosphate <=> D-Ribose 5-phosphate + D-Xylulose 5-phosphate (R01641, EC 2.2.1.1). Catalysed by transketolase: J162_03535.
7. Sedoheptulose 7-phosphate + D-Glyceraldehyde 3-phosphate <=> D-Erythrose 4-phosphate + D-Fructose 6-phosphate (R08575, EC 2.2.1.2). Catalysed by transaldolase: J162_01025.
8. D-Erythrose 4-phosphate + D-Xylulose 5-phosphate <=> D-Fructose 6-phosphate + D-Glyceraldehyde 3-phosphate. D-Fructose 6-phosphate + D-Glyceraldehyde 3-phosphate <=> D-Erythrose 4-phosphate + D-Xylulose 5-phosphate (R01067, EC 2.2.1.1). Catalysed by transketolase: J162_03535.
9. D-Fructose 6-phosphate <=> alpha-D-Glucose 6-phosphate. alpha-D-Glucose 6-phosphate <=> D-Fructose 6-phosphate (R13199, EC 5.3.1.9). Catalysed by glucose-6-phosphate isomerase: J162_01933.
10. alpha-D-Glucose 6-phosphate <=> beta-D-Glucose 6-phosphate (R02739, EC 5.1.3.15, 5.3.1.9). Catalysed by glucose-6-phosphate 1-epimerase: J162_04433; glucose-6-phosphate isomerase: J162_01933.

Valine/isoleucine biosynthesis, pyruvate => valine / 2-oxobutanoate => isoleucine (module M00019, complete in this genome):
1. Pyruvate <=> (S)-2-Acetolactate. (S)-2-Acetolactate + CO2 <=> 2 Pyruvate (R00226, EC 2.2.1.6). Catalysed by acetolactate synthase I/II/III large subunit: J162_03617; acetolactate synthase II small subunit: J162_03618.
2. (S)-2-Acetolactate <=> 3-Hydroxy-3-methyl-2-oxobutanoic acid (R05071, EC 1.1.1.86). Catalysed by ketol-acid reductoisomerase: J162_03616.
3. 3-Hydroxy-3-methyl-2-oxobutanoic acid => (R)-2,3-Dihydroxy-3-methylbutanoate. (R)-2,3-Dihydroxy-3-methylbutanoate + NADP+ <=> 3-Hydroxy-3-methyl-2-oxobutanoic acid + NADPH + H+ (R04440, EC 1.1.1.86). Catalysed by ketol-acid reductoisomerase: J162_03616.
